Cardiolipin Biosynthesis CL(i-15:0/i-15:0/a-17:0/i-20:0) (PW451422)

Organism: Homo sapiens
Category: Metabolic

Description
Cardiolipin (CL) is an important component of the inner mitochondrial membrane where it constitutes about 20% of the total lipid composition. It is essential for the optimal function of numerous enzymes that are involved in mitochondrial energy metabolism (Wikipedia). Cardiolipin biosynthesis occurs mainly in the mitochondria, but there also exists an alternative synthesis route for CDP-diacylglycerol that takes place in the endoplasmic reticulum. This second route may supplement this pathway. All membrane-localized enzymes are coloured dark green in the image. First, dihydroxyacetone phosphate (or glycerone phosphate) from glycolysis is used by the cytosolic enzyme glycerol-3-phosphate dehydrogenase [NAD(+)] to synthesize sn-glycerol 3-phosphate. Second, the mitochondrial outer membrane enzyme glycerol-3-phosphate acyltransferase esterifies an acyl-group to the sn-1 position of sn-glycerol 3-phosphate to form 1-acyl-sn-glycerol 3-phosphate (lysophosphatidic acid or LPA). Third, the enzyme 1-acyl-sn-glycerol-3-phosphate acyltransferase converts LPA into phosphatidic acid (PA or 1,2-diacyl-sn-glycerol 3-phosphate) by esterifying an acyl-group to the sn-2 position of the glycerol backbone. PA is then transferred to the inner mitochondrial membrane to continue cardiolipin synthesis. Fourth, magnesium-dependent phosphatidate cytidylyltransferase catalyzes the conversion of PA into CDP-diacylglycerol. Fifth, CDP-diacylglycerol--glycerol-3-phosphate 3-phosphatidyltransferase synthesizes phosphatidylglycerophosphate (PGP). Sixth, phosphatidylglycerophosphatase and protein-tyrosine phosphatase dephosphorylates PGP to form phosphatidylglycerol (PG). Last, cardiolipin synthase catalyzes the synthesis of cardiolipin by transferring a phosphatidyl group from a second CDP-diacylglycerol to PG. It requires a divalent metal cation cofactor.

Proteins
Glycerol-3-phosphate dehydrogenase [NAD(+)], cytoplasmic (GPD1, P21695); 1-Acyl-sn-glycerol-3-phosphate acyltransferase epsilon (AGPAT5, Q9NUQ2); Phosphatidate cytidylyltransferase 2 (CDS2, O95674); CDP-diacylglycerol--glycerol-3-phosphate 3-phosphatidyltransferase, mitochondrial (PGS1, Q32NB8); Phosphatidylglycerophosphatase and protein-tyrosine phosphatase 1 (PTPMT1, Q8WUK0); Cardiolipin synthase (CRLS1, Q9UJA2); Glycerol-3-phosphate acyltransferase

Genes in the diagram
GPAM

Metabolites
CDP-DG(a-17:0/i-20:0); CDP-DG(i-15:0/i-15:0); Coenzyme A; Cytidine monophosphate; Cytidine triphosphate; Dihydroxyacetone phosphate; Glycerol 3-phosphate; Hydrogen Ion; Isopentadecanoyl-CoA; LysoPA(i-15:0/0:0); NAD; NADH; PA(i-15:0/i-15:0); PG(16:0/16:0); Phosphate; Pyrophosphate; Water

Reactions among these elements
1. Dihydroxyacetone phosphate + NADH => Glycerol 3-phosphate + NAD; catalyst: Glycerol-3-phosphate dehydrogenase [NAD(+)], cytoplasmic (GPD1)
2. Isopentadecanoyl-CoA + Glycerol 3-phosphate => Coenzyme A + LysoPA(i-15:0/0:0); catalyst: Glycerol-3-phosphate acyltransferase

References
PMID 16678169, PMID 21173190, PMID 22409430, PMID 16460752